Miscellaneous in Streptococcus mutans TCI 163
Subsystem of AGORA2 Streptococcus mutans TCI 163, a genome-scale metabolic model of Streptococcus mutans TCI 163, version 2.01. It holds 7 reactions and 11 genes.

1. Amide hydrolase (AMDH)
   Amide + Water <-> R total + Ammonium  (cytosol)
   Genes: I6L88_RS07435

2. D-Glyceraldehyde 3-phosphate phosphatase (GLYALDPP)
   L-arginine + Glyceraldehyde 3-phosphate <-> proton + L-N2-(2-Carboxyethyl)arginine + hydrogenphosphate  (cytosol)
   Genes: WP_002271905.1 or K7W_RS0106775 or K7W_RS0106995 or WP_002262980.1

3. Carboxylic Acid Dissociation (H2CO3D), EC 4.2.1.1
   Carbon dioxide + Water <-> proton + Bicarbonate  (cytosol)
   Genes: (K7W_RS0107090 or K7W_RS0101385) or (WP_002262519.1 or WP_019805475.1)

4. alcohol:NAD+ oxidoreductase (OHNADOR)
   2-Hydroxymethylnaphthalene + Nicotinamide adenine dinucleotide <-> 2-Naphthaldehyde + proton + Nicotinamide adenine dinucleotide - reduced  (cytosol)
   Genes: K7W_RS0100630 or K7W_RS0108380

5. alcohol:NAD+ oxidoreductase (OHOR)
   1-Hydroxymethylnaphthalene + Nicotinamide adenine dinucleotide <-> 1-Naphthaldehyde + proton + Nicotinamide adenine dinucleotide - reduced  (cytosol)
   Genes: K7W_RS0100630 or K7W_RS0108380

6. primary_alcohol:NAD+ oxidoreductase (POHNADOR)
   Primary alcohol + Nicotinamide adenine dinucleotide <-> Aldehyde + proton + Nicotinamide adenine dinucleotide - reduced  (cytosol)
   Genes: K7W_RS0100630 or K7W_RS0108380

7. Secondary_alcohol:NAD+ oxidoreductase (SOHOR)
   Secondary alcohol + Nicotinamide adenine dinucleotide <-> proton + Ketone + Nicotinamide adenine dinucleotide - reduced  (cytosol)
   Genes: K7W_RS0100630 or K7W_RS0108380